Exchange and demand reactions in an organism or community that the file does not name
Subsystem of iLL672.v0 (Fxe/biomodels), a genome-scale metabolic model of an organism or community that the file does not name. It holds 100 reactions.

Boundary reactions, cytosol, leaves the system: ILExt; ALAVxt; RIBxt; MELIxt; DTTPxt; HISxt; RIBFLAVxt; ACxt; GSNxt; CYTSxt; FORxt; LACALxt; FRUxt; OGTxt; LEUxt; PTRSCxt; DAxt; URIxt; SERxt; XULxt; FUMxt; LACxt; PIxt; SLFxt; LYSxt; ARABxt; GLALxt; THYxt; CITxt; GLCxt; AKGxt; DCxt; PAPxt; ASPxt; TRPxt; METxt; ALAxt; CYTDxt; ADxt; CHOxt; XANxt; O2xt; SUCCxt; ATTxt; MLTxt; TYRxt; PNTOxt; ARGxt; MANxt; AONAxt; GLxt; ADNxt; ERGOSTxt; FALDxt; GNxt; XTSINExt; UREAxt; CYSxt; DGxt; C160xt; VALxt; SPRMDxt; PHExt; SPRMxt; PYRxt; GLACxt; GLUxt; MALxt; GABAxt; THMxt; ACALxt; NACxt; PABAxt; ZYMSTxt; GLYxt; LLACxt; THRxt; GLNxt; DTxt; ORNxt; DUxt; SUCxt; SAMxt; GA6Pxt; ETHxt; ASNxt; NH3xt; C180xt; URAxt; TRExt; PYRDXxt; DANNAxt; BTxt; PROxt; HYXNxt; C140xt; DINxt; CO2xt; ATNxt; INSxt.